UMP biosynthesis I in an organism or community that the file does not name
Subsystem of PC (cumbof/muODE), a genome-scale metabolic model of an organism or community that the file does not name. It holds 8 reactions and 7 genes.

- H2O + 2 ATP + L-Glutamine + H2CO3 -> 2 H+ + 2 ADP + Phosphate + L-Glutamate + Carbamoylphosphate in the cytosol. hydrogen-carbonate:L-glutamine amido-ligase (ADP-forming, carbamate-phosphorylating) (EC 6.3.5.5), encoded by (CP102288_1_1362 or CP102288_1_228) and CP102288_1_1363.
- Carbamoylphosphate + L-Aspartate <-> H+ + Phosphate + N-Carbamoyl-L-aspartate in the cytosol. Carbamoyl-phosphate:L-aspartate carbamoyltransferase (EC 2.1.3.2), encoded by CP102288_1_526.
- H2O + S-Dihydroorotate <-> H+ + N-Carbamoyl-L-aspartate in the cytosol. (S)-Dihydroorotate amidohydrolase (EC 3.5.2.3), encoded by CP102288_1_1521.
- 2 ATP + NH3 + H2CO3 -> 2 H+ + 2 ADP + Phosphate + Carbamoylphosphate in the cytosol. rxn07456 (EC 6.3.5.5), encoded by (CP102288_1_1362 or CP102288_1_228) and CP102288_1_1363.
- S-Dihydroorotate + Ubiquinone-8 -> Orotate + Ubiquinol-8 in the cytosol. (S)-dihydroorotate:quinone oxidoreductase (EC 1.3.98.1), no gene assigned.
- PRPP + Orotate -> H+ + PPi + Orotidylic acid in the cytosol. Orotidine-5'-phosphate:diphosphate phospho-alpha-D-ribosyl-transferase (EC 2.4.2.10), encoded by CP102288_1_2234.
- H+ + Orotidylic acid -> CO2 + UMP in the cytosol. orotidine-5'-phosphate carboxy-lyase (UMP-forming) (EC 4.1.1.23), encoded by CP102288_1_1538.
- PRPP + 5-FU -> PPi + 5-Fluorouridine monophosphate in the cytosol. 5-fluorouridine monophosphate:diphosphate phospho-alpha-D-ribosyl-transferase (EC 2.4.2.10), encoded by CP102288_1_2234.